Cardiolipin Biosynthesis CL(i-13:0/15:0/a-25:0/a-25:0) (SMP0680450)

Organism: Rattus norvegicus
Category: Metabolite Pathway / Metabolic
Propagated by homology from SMP0232825

Summary:
Cardiolipin (CL) is an important component of the inner mitochondrial membrane where it constitutes about 20% of the total lipid composition. It is essential for the optimal function of numerous enzymes that are involved in mitochondrial energy metabolism (Wikipedia). Cardiolipin biosynthesis occurs mainly in the mitochondria, but there also exists an alternative synthesis route for CDP-diacylglycerol that takes place in the endoplasmic reticulum. This second route may supplement this pathway. All membrane-localized enzymes are coloured dark green in the image. First, dihydroxyacetone phosphate (or glycerone phosphate) from glycolysis is used by the cytosolic enzyme glycerol-3-phosphate dehydrogenase [NAD(+)] to synthesize sn-glycerol 3-phosphate. Second, the mitochondrial outer membrane enzyme glycerol-3-phosphate acyltransferase esterifies an acyl-group to the sn-1 position of sn-glycerol 3-phosphate to form 1-acyl-sn-glycerol 3-phosphate (lysophosphatidic acid or LPA). Third, the enzyme 1-acyl-sn-glycerol-3-phosphate acyltransferase converts LPA into phosphatidic acid (PA or 1,2-diacyl-sn-glycerol 3-phosphate) by esterifying an acyl-group to the sn-2 position of the glycerol backbone. PA is then transferred to the inner mitochondrial membrane to continue cardiolipin synthesis. Fourth, magnesium-dependent phosphatidate cytidylyltransferase catalyzes the conversion of PA into CDP-diacylglycerol. Fifth, CDP-diacylglycerol--glycerol-3-phosphate 3-phosphatidyltransferase synthesizes phosphatidylglycerophosphate (PGP). Sixth, phosphatidylglycerophosphatase and protein-tyrosine phosphatase dephosphorylates PGP to form phosphatidylglycerol (PG). Last, cardiolipin synthase catalyzes the synthesis of cardiolipin by transferring a phosphatidyl group from a second CDP-diacylglycerol to PG. It requires a divalent metal cation cofactor.

References:
PMID 15057822, PMID 22673903, PMID 15489334, PMID 15632090